Biotin metabolism in Escherichia coli 042
Subsystem of Escherichia coli 042 (maitevs/proyecto_redes), a genome-scale metabolic model of Escherichia coli 042. It holds 12 reactions and 7 genes.
The model file names no subsystems; reactions are grouped by the subsystem or pathway that their identifiers have in BiGG, VMH, KEGG or MetaCyc, so a group may be only a fragment of its pathway.

1. Biotinidase (Biotin) (BTND1), EC 3.5.1.12
   Biocytin + Water -> Biotin + L-lysine  (cytosol)
   Genes: WP_014639372.1 or EC042_RS23105

2. Biotin-amide amidohydrolase (BAAH)
   Biotin amide + Water <-> Biotin + Ammonium  (cytosol)
   Genes: EC042_RS23105 or WP_014639372.1

3. Malonyl-CoA condensation catalyzed by FabH (MALCOACD)
   Proton + Malonyl-[acyl-carrier protein] + Malonyl-CoA methyl ester -> 3-ketoglutaryl-ACP methyl ester + Carbon dioxide + Coenzyme A  (cytosol)

4. 3-ketoacyl-ACP-reductase (FabG) (3OAACPR1)
   3-ketoglutaryl-ACP methyl ester + Proton + Nicotinamide adenine dinucleotide phosphate - reduced -> 3-hydroxyglutaryl-ACP methyl ester + Nicotinamide adenine dinucleotide phosphate  (cytosol)

5. 3-hydroxyacyl-ACP-dehydratase (FabZ) (3HACPR1)
   3-hydroxyglutaryl-ACP methyl ester -> Enoylglutaryl-ACP methyl ester + Water  (cytosol)

6. Enoyl-ACP-reductase (FabI) (EACPR1)
   Enoylglutaryl-ACP methyl ester + Proton + Nicotinamide adenine dinucleotide phosphate - reduced -> Glutaryl-ACP methyl ester + Nicotinamide adenine dinucleotide phosphate  (cytosol)

7. Glutaryl-ACP condensation catalyzed by FabB or FabF (GACPCD)
   Glutaryl-ACP methyl ester + Proton + Malonyl-[acyl-carrier protein] -> 3-ketopimeloyl-ACP methyl ester + Acyl carrier protein + Carbon dioxide  (cytosol)

8. 3-ketoacyl-ACP-reductase (FabG) (3OAACPR2)
   3-ketopimeloyl-ACP methyl ester + Proton + Nicotinamide adenine dinucleotide phosphate - reduced -> 3-hydroxypimeloyl-ACP methyl ester + Nicotinamide adenine dinucleotide phosphate  (cytosol)

9. 3-hydroxyacyl-ACP-dehydratase (FabZ) (3HACPR2)
   3-hydroxypimeloyl-ACP methyl ester -> Enoylpimeloyl-ACP methyl ester + Water  (cytosol)

10. Enoyl-ACP-reductase (FabI) (EACPR2)
   Enoylpimeloyl-ACP methyl ester + Proton + Nicotinamide adenine dinucleotide phosphate - reduced -> Nicotinamide adenine dinucleotide phosphate + Pimeloyl-ACP methyl ester  (cytosol)

11. Cleavage of ester from pimeloyl-ACP methyl ester (BioH) (PMACPME)
   Water + Pimeloyl-ACP methyl ester -> Proton + Methanol + Pimeloyl-ACP  (cytosol)
   Genes: 216592.3.3817_4.peg

12. Biotin-carboxyl-carrier-protein carbon-dioxide ligase ADP-forming, irreversible (BTNCLi)
   Holocarboxylase (biotin covalent bound to Lys residue of apoC) + ATP-energy + Bicarbonate -> ADP + Carboxybiotin-carboxyl-carrier protein + Proton + Hydrogenphosphate  (cytosol)
   Genes: (EC042_RS18825 and EC042_RS18830 and EC042_RS23185 and unknown gene) or WP_000815532.1

Genes: WP_014639372.1, EC042_RS23105, 216592.3.3817_4.peg, EC042_RS18825, EC042_RS18830, EC042_RS23185, WP_000815532.1